Exchange and demand reactions in Limosilactobacillus reuteri
Subsystem of Lactobacillus reuteri strain 114h (Tjmoutinho/Lactobacillus), a genome-scale metabolic model of Limosilactobacillus reuteri. It holds 84 reactions.

Boundary reactions, extracellular, both ways: Urea; H+; L-methionine R-oxide; Pb; Glycine; Salicin; Cd2+; GLUM; D-Fructose; H2O; L-Glutamate; Na+; Cu2+; Glycerol-3-phosphate; L-Arabinose; D-Mannitol; GLCN; NH3; L-Arginine; Ornithine; Fe2+; Maltose; Nicotinamide ribonucleotide; Glycerol; Phosphate; L-Methionine; Zn2+; D-Glucose; Sucrose; Dulcose; D-Serine; GABA; L-Serine; Xylose; D-Methionine; N-Acetyl-D-glucosamine; Ursin; XAN; Riboflavin; Sorbitol; D-Alanine; Galactose; Mg; L-Malate; D-Mannose; L-Lysine; fe3; Mn2+; Co2+; L-Methionine S-oxide; Cl-; 2-Oxoglutarate; Hg2+; TRHL; HYXN; BIOT; O2; Uracil; L-Glutamine; K+; Thiamin; CELB; CO2; CoA; Folate; 4-Hydroxybenzoate; Guanosine; L-Valine; Ala-Leu; L-Isoleucine; Heme; Spermidine; Chorismate; Ca2+; L-Phenylalanine; ocdca; L-Tyrosine; L-Tryptophan; L-Histidine; L-Leucine; S-Ribosylhomocysteine; Sulfate; Propionate.
Boundary reactions, cytosol, both ways: Biomass.